Pathway: Purine metabolism - Helicobacter pylori J99
KEGG pathway hpj00230
Organism: Helicobacter pylori J99 (Prokaryotes > Bacteria > Campylobacterota > Helicobacter)
Derived from the reference map by orthology, which does not show that the pathway is active here.
Class: Metabolism > Nucleotide metabolism

Guanine ribonucleotide biosynthesis, IMP => GDP,GTP (module M00050, complete in this genome)
1. IMP => Xanthosine 5'-phosphate. IMP + NAD+ + H2O <=> Xanthosine 5'-phosphate + NADH + H+ (R01130, EC 1.1.1.205). Catalysed by IMP dehydrogenase: guaB (jhp_0768).
2. Xanthosine 5'-phosphate => GMP. ATP + Xanthosine 5'-phosphate + Ammonia <=> AMP + Diphosphate + GMP (R01230, EC 6.3.5.2). Catalysed by GMP synthase (glutamine-hydrolysing): guaA (jhp_0972). Alternatively: ATP + Xanthosine 5'-phosphate + L-Glutamine + H2O <=> AMP + Diphosphate + GMP + L-Glutamate (R01231, EC 6.3.5.2). Catalysed by GMP synthase (glutamine-hydrolysing): guaA.
3. GMP <=> GDP. ATP + GMP <=> ADP + GDP (R00332, EC 2.7.4.8). Catalysed by guanylate kinase: gmk (jhp_0304).
4. GDP <=> GTP. ATP + GDP <=> ADP + GTP (R00330, EC 2.7.4.6). Catalysed by nucleoside-diphosphate kinase: ndk (jhp_0184).

Adenine ribonucleotide biosynthesis, IMP => ADP,ATP (module M00049, complete in this genome)
1. IMP => N6-(1,2-Dicarboxyethyl)-AMP. GTP + IMP + L-Aspartate <=> GDP + Orthophosphate + N6-(1,2-Dicarboxyethyl)-AMP (R01135, EC 6.3.4.4). Catalysed by adenylosuccinate synthase: purA (jhp_0239).
2. N6-(1,2-Dicarboxyethyl)-AMP => AMP. N6-(1,2-Dicarboxyethyl)-AMP <=> Fumarate + AMP (R01083, EC 4.3.2.2). Catalysed by adenylosuccinate lyase: purB (jhp_1039).
3. AMP <=> ADP. ATP + AMP <=> 2 ADP (R00127, EC 2.7.4.3). Catalysed by adenylate kinase: adk (jhp_0561).
4. ADP <=> ATP. ATP + NDP <=> ADP + Nucleoside triphosphate (R00331, EC 2.7.4.6). Catalysed by nucleoside-diphosphate kinase: ndk.

Deoxyribonucleotide biosynthesis, ADP/GDP/CDP/UDP => dATP/dGTP/dCTP/dUTP (module M00053, complete in this genome)
1. ADP => dADP. dADP + Thioredoxin disulfide + H2O <=> Thioredoxin + ADP (R02017, EC 1.17.4.1). Catalysed by ribonucleoside-diphosphate reductase alpha chain: nrdA (jhp_0621); ribonucleoside-diphosphate reductase beta chain: nrdB (jhp_1016).
2. dADP <=> dATP. ATP + dADP <=> ADP + dATP (R01137, EC 2.7.4.6). Catalysed by nucleoside-diphosphate kinase: ndk.
3. New starting compound: GDP => dGDP. dGDP + Thioredoxin disulfide + H2O <=> GDP + Thioredoxin (R02019, EC 1.17.4.1). Catalysed by ribonucleoside-diphosphate reductase alpha chain: nrdA; ribonucleoside-diphosphate reductase beta chain: nrdB.
4. dGDP <=> dGTP. ATP + dGDP <=> ADP + dGTP (R01857, EC 2.7.4.6). Catalysed by nucleoside-diphosphate kinase: ndk.
5. New starting compound: CDP => dCDP. dCDP + Thioredoxin disulfide + H2O <=> Thioredoxin + CDP (R02024, EC 1.17.4.1). Catalysed by ribonucleoside-diphosphate reductase alpha chain: nrdA; ribonucleoside-diphosphate reductase beta chain: nrdB.
6. dCDP => dCTP. ATP + dCDP <=> ADP + dCTP (R02326, EC 2.7.4.6). Catalysed by nucleoside-diphosphate kinase: ndk.
7. New starting compound: UDP => dUDP. dUDP + Thioredoxin disulfide + H2O <=> Thioredoxin + UDP (R02018, EC 1.17.4.1). Catalysed by ribonucleoside-diphosphate reductase alpha chain: nrdA; ribonucleoside-diphosphate reductase beta chain: nrdB.
8. dUDP => dUTP. ATP + dUDP <=> ADP + dUTP (R02331, EC 2.7.4.6). Catalysed by nucleoside-diphosphate kinase: ndk.

Guanine ribonucleotide degradation, GMP => Urate (module M00959, partly present)
1. GMP => Guanosine. GMP + H2O <=> Guanosine + Orthophosphate (R01227, EC 3.1.3.5). Catalysed by 5'/3'-nucleotidase: surE (jhp_0865).
2. Guanosine <=> Guanine. Guanosine + Orthophosphate <=> Guanine + alpha-D-Ribose 1-phosphate (R02147, EC 2.4.2.1). Catalysed by purine-nucleoside phosphorylase: deoD (jhp_1104).
3. Guanine => Xanthine. Reaction R01676. No gene is listed for this step.
4. Xanthine => Urate. Reaction R02103 or R02107. No gene is listed for this step.

Further reactions
  5-Phosphoribosylamine => 5'-Phosphoribosylglycinamide. ATP + 5-Phosphoribosylamine + Glycine <=> ADP + Orthophosphate + 5'-Phosphoribosylglycinamide (R04144, EC 6.3.4.13). Catalysed by phosphoribosylamine---glycine ligase: purD (jhp_1140).
  1-(5'-Phosphoribosyl)-5-amino-4-(N-succinocarboxamide)-imidazole <=> 1-(5'-Phosphoribosyl)-5-amino-4-imidazolecarboxamide. 1-(5'-Phosphoribosyl)-5-amino-4-(N-succinocarboxamide)-imidazole <=> Fumarate + 1-(5'-Phosphoribosyl)-5-amino-4-imidazolecarboxamide (R04559, EC 4.3.2.2). Catalysed by adenylosuccinate lyase: purB.
  IMP => Inosine. IMP + H2O <=> Inosine + Orthophosphate (R01126, EC 3.1.3.5). Catalysed by 5'/3'-nucleotidase: surE.
  AMP => Adenosine. AMP + H2O <=> Adenosine + Orthophosphate (R00183, EC 3.1.3.5). Catalysed by 5'/3'-nucleotidase: surE.
  Inosine <=> Hypoxanthine. Inosine + Orthophosphate <=> Hypoxanthine + alpha-D-Ribose 1-phosphate (R01863, EC 2.4.2.1). Catalysed by purine-nucleoside phosphorylase: deoD.
  D-Ribose 5-phosphate => 5-Phospho-alpha-D-ribose 1-diphosphate. ATP + D-Ribose 5-phosphate <=> AMP + 5-Phospho-alpha-D-ribose 1-diphosphate (R01049, EC 2.7.6.1). Catalysed by ribose-phosphate pyrophosphokinase: prsA (jhp_0679).
  1-(5'-Phosphoribosyl)-5-amino-4-imidazolecarboxamide <=> 5-Amino-4-imidazolecarboxyamide. 1-(5'-Phosphoribosyl)-5-amino-4-imidazolecarboxamide + Diphosphate <=> 5-Amino-4-imidazolecarboxyamide + 5-Phospho-alpha-D-ribose 1-diphosphate (R04378, EC 2.4.2.7). Catalysed by adenine phosphoribosyltransferase: apt (jhp_0519).
  Adenine <=> Deoxyadenosine. Deoxyadenosine + Orthophosphate <=> Adenine + 2-Deoxy-D-ribose 1-phosphate (R02557, EC 2.4.2.1). Catalysed by purine-nucleoside phosphorylase: deoD.
  dAMP <=> dADP. ATP + dAMP <=> ADP + dADP (R01547, EC 2.7.4.3). Catalysed by adenylate kinase: adk.
  dAMP <=> Deoxyadenosine. dAMP + H2O <=> Deoxyadenosine + Orthophosphate (R02088, EC 3.1.3.5). Catalysed by 5'/3'-nucleotidase: surE.
  Deoxyinosine <=> Hypoxanthine. Deoxyinosine + Orthophosphate <=> Hypoxanthine + 2-Deoxy-D-ribose 1-phosphate (R02748, EC 2.4.2.1). Catalysed by purine-nucleoside phosphorylase: deoD.
  AMP <=> Adenine. AMP + Diphosphate <=> Adenine + 5-Phospho-alpha-D-ribose 1-diphosphate (R00190, EC 2.4.2.7). Catalysed by adenine phosphoribosyltransferase: apt.
  Adenosine <=> Adenine. Adenosine + Orthophosphate <=> Adenine + alpha-D-Ribose 1-phosphate (R01561, EC 2.4.2.1). Catalysed by purine-nucleoside phosphorylase: deoD.
  Xanthine => Xanthosine 5'-phosphate. Xanthosine 5'-phosphate + Diphosphate <=> Xanthine + 5-Phospho-alpha-D-ribose 1-diphosphate (R02142, EC 2.4.2.22). Catalysed by xanthine phosphoribosyltransferase: gpt (jhp_0672).
  Xanthosine 5'-phosphate => Xanthosine. Xanthosine 5'-phosphate + H2O <=> Xanthosine + Orthophosphate (R02719, EC 3.1.3.5). Catalysed by 5'/3'-nucleotidase: surE.
  Xanthosine <=> Xanthine. Xanthosine + Orthophosphate <=> Xanthine + alpha-D-Ribose 1-phosphate (R02297, EC 2.4.2.1). Catalysed by purine-nucleoside phosphorylase: deoD.
  Urea => HCO3- + Ammonia. Urea + 2 H2O <=> HCO3- + 2 Ammonia (R13420, EC 3.5.1.5). Catalysed by urease subunit alpha: ureB (jhp_0067); urease subunit gamma/beta: ureA (jhp_0068).
  ADP => P1,P4-Bis(5'-adenosyl)tetraphosphate. ADP + ATP <=> Orthophosphate + P1,P4-Bis(5'-adenosyl)tetraphosphate (R00126, EC 2.7.7.53). Catalysed by ATP adenylyltransferase: jhp_0678.
  3',5'-Cyclic AMP => AMP. 3',5'-Cyclic AMP + H2O <=> AMP (R00191, EC 3.1.4.17). Catalysed by 3',5'-cyclic-nucleotide phosphodiesterase: jhp_0382.
  GMP => IMP. IMP + Ammonia + NADP+ <=> GMP + NADPH + H+ (R01134, EC 1.7.1.7). Catalysed by GMP reductase: guaC (jhp_0790).
  Guanine => GMP. GMP + Diphosphate <=> Guanine + 5-Phospho-alpha-D-ribose 1-diphosphate (R01229, EC 2.4.2.22). Catalysed by xanthine phosphoribosyltransferase: gpt.
  dGMP <=> Deoxyguanosine. dGMP + H2O <=> Deoxyguanosine + Orthophosphate (R01968, EC 3.1.3.5). Catalysed by 5'/3'-nucleotidase: surE.
  dGMP <=> dGDP. ATP + dGMP <=> ADP + dGDP (R02090, EC 2.7.4.8). Catalysed by guanylate kinase: gmk.
  N6-Succino-2-amino-2'-deoxyadenylate => dZMP. N6-Succino-2-amino-2'-deoxyadenylate <=> dZMP + Fumarate (R12851, EC 4.3.2.2). Catalysed by adenylosuccinate lyase: purB.
  dZMP => dZDP. dZMP + ATP <=> dZDP + ADP (R12852, EC 2.7.4.8). Catalysed by guanylate kinase: gmk.
  dZDP => dZTP. dZDP + ATP <=> dZTP + ADP (R12853, EC 2.7.4.6). Catalysed by nucleoside-diphosphate kinase: ndk.
  Deoxyguanosine <=> Guanine. Deoxyguanosine + Orthophosphate <=> Guanine + 2-Deoxy-D-ribose 1-phosphate (R01969, EC 2.4.2.1). Catalysed by purine-nucleoside phosphorylase: deoD.
  GTP => Guanosine 3'-diphosphate 5'-triphosphate. ATP + GTP <=> AMP + Guanosine 3'-diphosphate 5'-triphosphate (R00429, EC 2.7.6.5). Catalysed by GTP diphosphokinase / guanosine-3',5'-bis(diphosphate) 3'-diphosphatase: spoT (jhp_0712).
  Guanosine 3'-diphosphate 5'-triphosphate <=> Guanosine 3',5'-bis(diphosphate). Guanosine 3'-diphosphate 5'-triphosphate + H2O <=> Guanosine 3',5'-bis(diphosphate) + Orthophosphate (R03409, EC 3.6.1.11, 3.6.1.40). Catalysed by exopolyphosphatase / guanosine-5'-triphosphate,3'-diphosphate pyrophosphatase: gppA (jhp_0263).
  Guanosine 3',5'-bis(diphosphate) <=> GDP. Guanosine 3',5'-bis(diphosphate) + H2O <=> GDP + Diphosphate (R00336, EC 3.1.7.2). Catalysed by GTP diphosphokinase / guanosine-3',5'-bis(diphosphate) 3'-diphosphatase: spoT.
  3',5'-Cyclic GMP => GMP. 3',5'-Cyclic GMP + H2O <=> GMP (R01234, EC 3.1.4.17). Catalysed by 3',5'-cyclic-nucleotide phosphodiesterase: jhp_0382.
  IDP <=> ITP. ATP + IDP <=> ADP + ITP (R00722, EC 2.7.4.6). Catalysed by nucleoside-diphosphate kinase: ndk.
  alpha-D-Ribose 1-phosphate <=> D-Ribose 5-phosphate (R01057, EC 5.4.2.2, 5.4.2.7). Catalysed by phosphopentomutase: deoB (jhp_1105); phosphomannomutase / phosphoglucomutase: jhp_1196.
  dIDP <=> dITP. ATP + dIDP <=> ADP + dITP (R03530, EC 2.7.4.6). Catalysed by nucleoside-diphosphate kinase: ndk.
  2',3'-Cyclic AMP => 3'-AMP. 2',3'-Cyclic AMP + H2O <=> 3'-AMP (R03537, EC 3.1.4.16). Catalysed by 2',3'-cyclic-nucleotide 2'-phosphodiesterase / 3'-nucleotidase: cpdB (jhp_0096).
  3'-AMP => Adenosine. 3'-AMP + H2O <=> Adenosine + Orthophosphate (R01562, EC 3.1.3.6). Catalysed by 2',3'-cyclic-nucleotide 2'-phosphodiesterase / 3'-nucleotidase: cpdB; 5'/3'-nucleotidase: surE.
  2',3'-Cyclic GMP => Guanosine 3'-phosphate. 2',3'-Cyclic GMP + H2O <=> Guanosine 3'-phosphate (R05135, EC 3.1.4.16). Catalysed by 2',3'-cyclic-nucleotide 2'-phosphodiesterase / 3'-nucleotidase: cpdB.
  Guanosine 3'-phosphate => Guanosine. Guanosine 3'-phosphate + H2O <=> Guanosine + Orthophosphate (R02148, EC 3.1.3.6). Catalysed by 2',3'-cyclic-nucleotide 2'-phosphodiesterase / 3'-nucleotidase: cpdB; 5'/3'-nucleotidase: surE.
  Adenylyl sulfate => P1,P4-Bis(5'-adenosyl)tetraphosphate. Adenylyl sulfate + ATP <=> Sulfate + P1,P4-Bis(5'-adenosyl)tetraphosphate (R01618, EC 2.7.7.53). Catalysed by ATP adenylyltransferase: jhp_0678.

Modules complete in this genome
  Adenine ribonucleotide biosynthesis, IMP => ADP,ATP (M00049)
  Guanine ribonucleotide biosynthesis, IMP => GDP,GTP (M00050)
  Deoxyribonucleotide biosynthesis, ADP/GDP/CDP/UDP => dATP/dGTP/dCTP/dUTP (M00053)
  PRPP biosynthesis, ribose-5P => PRPP (M00005)
